EMBL GEMs Mycoplasma hyopneumoniae J: genome-scale metabolic model of Mycoplasma hyopneumoniae J
Built automatically with CarveMe from the RefSeq genome (Machado et al. 2018, PMID 30192979).

The model has 452 reactions, 392 metabolites and 97 genes. Metabolites by compartment: cytosol 279, extracellular space 75, periplasm 38.
The model file names no subsystems; reactions are grouped by the subsystem or pathway that their identifiers have in BiGG, VMH, KEGG or MetaCyc, so a group may be only a fragment of its pathway.

Subsystems (reactions, genes):
- Exchange and demand reactions: 75, 0
- Nucleotide Salvage Pathway: 57, 19
- Transport: 48, 12
- Transport, Inner Membrane: 29, 3
- Alternate Carbon Metabolism: 27, 18
- Glycerophospholipid metabolism: 25, 3
- Transport, extracellular: 24, 4
- Cofactor and Prosthetic Group Biosynthesis: 22, 7
- Glycolysis / Gluconeogenesis: 16, 21
- Transport, Outer Membrane Porin: 9, 0
- Pentose phosphate pathway: 7, 7
- 4 hydroxyphenylacetate catabolism: 6, 1
- Methionine Metabolism: 6, 2
- Nucleotides and nucleic acids: 5, 1
- Reactions with no subsystem: 5, 2
- Pyruvate metabolism: 4, 2
- Arginine and proline metabolism: 4, 1
- Oxidative Phosphorylation: 4, 3
- Purine and Pyrimidine Biosynthesis: 4, 3
- Folate Metabolism: 4, 1
- Amino acids and related molecules: 4, 2
- Valine, leucine, and isoleucine metabolism: 3, 0
- Nucleotide Metabolism: 3, 2
- Cysteine Metabolism: 3, 2
- Butanoate metabolism: 3, 1
- Sterol Biosynthesis: 3, 0
- Cell Envelope Biosynthesis: 3, 0
- Inorganic Ion Transport and Metabolism: 3, 0
- Sulfur metabolism: 2, 0
- Alanine and Aspartate Metabolism: 2, 0
- Aromatic Compound degradation: 2, 0
- Glycerolipid Synthesis: 2, 1
- Glycine and Serine Metabolism: 2, 1
- Central Metabolism: 2, 0
- Anaplerotic Reactions: 2, 1
- NAD Metabolism: 2, 2
- Biomass and maintenance functions: 2, 3
- TCA cycle: 2, 1
- Gluconeogenesis: 2, 0
- Glycine, serine, alanine, and threonine metabolism: 2, 1
- Tyrosine metabolism: 1, 0
- Membrane Lipid Metabolism: 1, 0
- Nucleotides: 1, 1
- Glycerolipid metabolism: 1, 0
- beta-Alanine metabolism: 1, 0
- Threonine and Lysine Metabolism: 1, 0
- Valine, leucine and isoleucine degradation: 1, 0
- Fructose and mannose metabolism: 1, 2
- Glycine, serine and threonine metabolism: 1, 0
- One carbon pool by folate: 1, 0
- Glucan Metabolism: 1, 0
- Lipids: 1, 0
- Citric Acid Cycle: 1, 1
- 1 2 Propanediol Catabolism: 1, 1
- Inositol Metabolism: 1, 1
- Propanoate metabolism: 1, 1
- Amino Acid Metabolism: 1, 0
- Histidine metabolism: 1, 1
- Starch metabolism: 1, 1
- Pyrimidine metabolism: 1, 1
- Oxidoreduction of electron transfer metabolites: 1, 0
- Phosphate and sulfur: 1, 0

Biomass reaction Biomass reaction: 0.000215957 10-Formyltetrahydrofolate + 0.497466 L-Alanine + 0.000215957 S-Adenosyl-L-methionine + 0.286451 L-Arginine + 0.233442 L-Asparagine + 0.233442 L-Aspartate + 52.4155 ATP + 0.00504062 Calcium + 0.00504062 Chloride + 0.000557809 Coenzyme A + 9.68419e-05 Co2+ + 0.129292 CTP + 0.000686609 Cu2+ + 0.0886878 L-Cysteine + 0.0253397 DATP + 0.0261638 DCTP + 0.0261638 DGTP + 0.0253397 DTTP + 0.000215957 Flavin adenine dinucleotide oxidized + 0.00650293 Fe2+ + 0.00756142 Fe3+ + 0.254849 L-Glutamine + 0.254849 L-Glutamate + 0.59329 Glycine + 0.208303 GTP + 47.0666 H2O + 0.0917461 L-Histidine + 0.281354 L-Isoleucine + 0.189029 Potassium + 0.436303 L-Leucine + 0.332324 L-Lysine + 0.148832 L-Methionine + 0.00840103 Magnesium + 0.000215957 5,10-Methylenetetrahydrofolate + 0.000669178 Mn2+ + 9.68419e-05 Menaquinol 8 + 0.00177318 Nicotinamide adenine dinucleotide + 0.000432883 Nicotinamide adenine dinucleotide phosphate + 0.179414 L-Phenylalanine + 0.214074 L-Proline + 0.000215957 Pyridoxal 5'-phosphate + 0.000215957 Riboflavin + 0.208977 L-Serine + 0.004201 Sulfate + 0.000215957 5,6,7,8-Tetrahydrofolate + 0.000215957 Thiamine diphosphate + 0.245675 L-Threonine + 0.0550478 L-Tryptophan + 0.133541 L-Tyrosine + 0.0968419 Undecaprenyl-diphospho-N-acetylmuramoyl-(N-acetylglucosamine)-L-ala-D-glu-meso-2,6-diaminopimeloyl-D-ala-D-ala + 0.139553 UTP + 0.409798 L-Valine + 0.000330231 Zinc => 52.2462 ADP + 52.2462 H+ + 52.242 Phosphate + 0.749462 Diphosphate